Path2Models BMID000000140611: Terpenoid backbone biosynthesis
Organism: Thiomicrospira crunogena (strain XCL-2)
14 reactions and 14 genes.
The model assigns no subsystems; reactions are grouped by the KEGG pathway of their KEGG reaction, so a group may be only a fragment of its pathway. Arrows are two-way because the pipeline did not curate directions.

reaction | equation | compartment | EC | gene rule | PMID
MNXR2982_i: acetyl-CoA:acetoacetyl-CoA C-acetyltransferase (thioester-hydrolysing, carboxymethyl-forming) | H(+) + CoA + (3S)-3-hydroxy-3-methylglutaryl-CoA(5-) <=> acetoacetyl-CoA(4-) + H2O + acetyl-CoA(4-) | intracellular | 2.3.3.10, 4.1.3.5 | Tcr_1719 | -
MNXR2981_i: (R)-Mevalonate:NADP+ oxidoreductase (CoA acylating) | 2 H(+) + (3S)-3-hydroxy-3-methylglutaryl-CoA(5-) + 2 NADPH <=> CoA + (R)-mevalonate + 2 NADP(+) | intracellular | 1.1.1.34 | Tcr_1717 or MetaCyc_GHE8_1760_MONOMER | -
MNXR14942_i: (R)-Mevalonate:NAD+ oxidoreductase (CoA-acetylating) | 2 H(+) + 2 NADH(2-) + (3S)-3-hydroxy-3-methylglutaryl-CoA(5-) <=> CoA + (R)-mevalonate + 2 NAD(+) | intracellular | 1.1.1.88 | Tcr_1717 | -
MNXR3507_i: ATP:(R)-mevalonate 5-phosphotransferase | H(+) + (R)-5-phosphonatomevalonate(3-) + ADP <=> ATP + (R)-mevalonate | intracellular | 2.7.1.36 | MetaCyc_GHE8_1776_MONOMER | -
MNXR55657_i: Isopentenyl-diphosphate delta3-delta2-isomerase | Dimethylallyl diphosphate <=> Isopentenyl diphosphate | intracellular | 5.3.3.2 | Tcr_1718 or MetaCyc_GHE8_1761_MONOMER | -
MNXR55296_i: ATP:(R)-5-diphosphomevalonate carboxy-lyase (adding ATP; isopentenyl-diphosphate-forming) | H(+) + CO(2) + ADP + Isopentenyl diphosphate + phosphate <=> ATP + (R)-Mevalonate-5-diphosphate | intracellular | 4.1.1.33 | Tcr_1734 or MetaCyc_GHE8_1778_MONOMER | -
MNXR55839_i: ATP:(R)-5-phosphomevalonate phosphotransferase | (R)-Mevalonate-5-diphosphate + ADP <=> H(+) + ATP + (R)-5-phosphonatomevalonate(3-) | intracellular | 2.7.4.2 | - | -
MNXR55238_i: GPPSYN-RXN | Dimethylallyl diphosphate + Isopentenyl diphosphate <=> Geranyl diphosphate + diphosphate(3-) | intracellular | 2.5.1.1, 2.5.1.10, 2.5.1.29 | Tcr_1388 | -
MNXR55607_i: Geranyl-diphosphate:isopentenyl-diphosphate geranyltrans-transferase | Geranyl diphosphate + Isopentenyl diphosphate <=> diphosphate(3-) + Farnesyl diphosphate | intracellular | 2.5.1.1, 2.5.1.10, 2.5.1.29 | Tcr_1388 | -
MNXR55990_i: (2E,6E)-farnesyl-diphosphate:isopentenyl-diphosphate cistransferase (adding 8 isopentenyl units) | Farnesyl diphosphate + 8 Isopentenyl diphosphate <=> 8 diphosphate(3-) + Undecaprenyl diphosphate | intracellular | 2.5.1.31 | Tcr_1281 or MetaCyc_GHE8_1314_MONOMER | -
MNXR55805_i: (2E,6E)-farnesyl-diphosphate:isopentenyl-diphosphate farnesyltranstransferase (adding 5 isopentenyl units) | Farnesyl diphosphate + 5 Isopentenyl diphosphate <=> 5 diphosphate(3-) + all-trans-Octaprenyl diphosphate | intracellular | 2.5.1.90 | Tcr_0340 | -
MNXR57009_i: (2E,6E)-farnesyl-diphosphate:isopentenyl-diphosphate farnesyltranstransferase (adding 4 isopentenyl units) | Farnesyl diphosphate + 4 Isopentenyl diphosphate <=> 4 diphosphate(3-) + all-trans-Heptaprenyl diphosphate | intracellular | 2.5.1.30 | MetaCyc_GHE8_344_MONOMER | -
MNXR61243_i: CAAX protease | H2O + S-Farnesyl protein <=> a peptide + Protein C-terminal S-farnesyl-L-cysteine | intracellular | 3.4.22.-, 3.4.24.84 | Tcr_0632 | -
MNXR1819_i: 1-Deoxy-D-xylulose-5-phosphate pyruvate-lyase (carboxylating) | H(+) + pyruvate + D-glyceraldehyde 3-phosphate <=> CO(2) + 1-deoxy-D-xylulose 5-phosphate(2-) | intracellular | 2.2.1.7 | - | -

Genes: Tcr_1719, Tcr_1717, MetaCyc_GHE8_1760_MONOMER, Tcr_1718, MetaCyc_GHE8_1761_MONOMER, Tcr_1734, MetaCyc_GHE8_1778_MONOMER, Tcr_1388, Tcr_1281, MetaCyc_GHE8_1314_MONOMER, Tcr_0340, Tcr_0632, MetaCyc_GHE8_1776_MONOMER, MetaCyc_GHE8_344_MONOMER